Vitamin B12 metabolism in Agathobacter rectalis ATCC 33656
Subsystem of Eubacterium rectale ATCC 33656 (cgj-tang/MAMBO_MCMC_run), a genome-scale metabolic model of Agathobacter rectalis ATCC 33656. It holds 3 reactions and 5 genes.
The model file names no subsystems; reactions are grouped by the subsystem or pathway that their identifiers have in BiGG, VMH, KEGG or MetaCyc, so a group may be only a fragment of its pathway.

reaction | equation | compartment | EC | gene rule | PMID
Adenosyl cobinamide kinase (GTP) | Adenosyl cobinamide + GTP -> Adenosyl cobinamide phosphate + GDP + proton | cytosol | 2.7.1.156 | 515619.16.peg.1758 | -
sirohydrochlorin cobaltochelatase, irreversible | Co2+ + sirohydrochlorin -> cobalt-precorrin 2 + proton | cytosol | 4.99.1.3 | 515619.16.peg.1764 or 515619.16.peg.1765 | -
threonine-phosphate decarboxylase | proton + L-Threonine O-3-phosphate -> D-1-Aminopropan-2-ol O-phosphate + carbon dioxide | cytosol | 4.1.1.81 | 515619.16.peg.1753 or 515619.16.peg.1662 | -

Genes: 515619.16.peg.1758, 515619.16.peg.1764, 515619.16.peg.1765, 515619.16.peg.1753, 515619.16.peg.1662